Pathway: ABC transporters - Mycoplasma mycoides subsp. mycoides SC PG1
KEGG pathway mmy02010
Organism: Mycoplasma mycoides subsp. mycoides SC PG1 (Prokaryotes > Bacteria > Mycoplasmatota > Mycoplasma)
Derived from the reference map by orthology, which does not show that the pathway is active here.
Class: Environmental Information Processing > Membrane transport

The ATP-binding cassette (ABC) transporters form one of the largest known protein families, and are widespread in bacteria, archaea, and eukaryotes. They couple ATP hydrolysis to active transport of a wide variety of substrates such as ions, sugars, lipids, sterols, peptides, proteins, and drugs. The structure of a prokaryotic ABC transporter usually consists of three components; typically two integral membrane proteins each having six transmembrane segments, two peripheral proteins that bind and hydrolyze ATP, and a periplasmic (or lipoprotein) substrate-binding protein. Many of the genes for the three components form operons as in fact observed in many bacterial and archaeal genomes. On the other hand, in a typical eukaryotic ABC transporter, the membrane spanning protein and the ATP-binding protein are fused, forming a multi-domain protein with the membrane-spanning domain (MSD) and the nucleotide-binding domain (NBD).

## Interactions and regulation (reference wiring, genes placed by orthology)
* Orthophosphate is linked to the complex of pstB + pstCA + pstS (relation type not given).
* Orthophosphoric monoester is linked to the complex of phnC + phnE/phnB + phnD/phnD?/abc (relation type not given).
* Spermidine/Putrescine is linked to the complex of potA + potB + potCD (relation type not given).
* Maltose/Maltodextrin is linked to gtsA (relation type not given).
* Galactose oligosaccharide/Cyclomaltodextrin/Maltodextrin is linked to gtsA (relation type not given).
* Melibiose/Raffinose/Isomaltotriose is linked to gtsA (relation type not given).
* Mannitol/D-Sorbitol is linked to gtsA (relation type not given).
* Sucrose/Maltose/alpha,alpha-Trehalose is linked to gtsA (relation type not given).
* Oligopeptide is linked to the complex of oppF + oppD + oppC + oppB + oppA (relation type not given).
* Cellobiose is linked to gtsA (relation type not given).
* alpha-1,5-L-Arabinobiose/alpha-1,5-L-Arabinotriose/alpha-1,5-L-Arabinotetraose is linked to gtsA (relation type not given).
* Chitobiose is linked to gtsA (relation type not given).
* D-Glucose/D-Mannose is linked to gtsA (relation type not given).
* Adenosine/Inosine/Uridine is linked to the complex of rbsB + rbsC-2 + rbsA + rbsC-1 (relation type not given).
* Biotin is linked to abc (relation type not given).

## Genes
* potCD (MSC_0226): Spermidine/putrescine ABC transporter, permease and substrate-binding component [K11070]
* potB (MSC_0225): spermidine/putrescine ABC transporter permease component [K11071]
* potA (MSC_0224): spermidine/putrescine ABC transporter ATP-binding component [K11072; EC 7.6.2.11]
* gtsA (MSC_0516): Glycerol ABC transporter, ATP-binding component [K10112; EC 7.5.2.-]
* rbsB (MSC_0011): Ribose/galactose ABC transporter, substrate-binding component [K07335]
* rbsC-1 (MSC_0009): Ribose/Galactose ABC transporter, permease component I [K23535]
* rbsC-2 (MSC_0008): Ribose/Galactose ABC transporter, permease component II [K23536]
* rbsA (MSC_0010): Ribose/Galactose ABC transporter, ATP-binding component [K23537]
* pstS (MSC_0485): Phosphate ABC transporter, substrate-binding component [K02040]
* pstCA (MSC_0486): phosphate ABC transport system, permease component [K02037, K02038]
* pstB (MSC_0487): Phosphate ABC transporter, ATP-binding component [K02036; EC 7.3.2.1]
* phnD (MSC_0790): Alkylphosphonate ABC transporter, substrate-bindin [K02044]
* phnD? (MSC_0079): prolipoprotein, putative phosphonate ABC transport [K02044]
* abc (MSC_0804): ABC TRANSPORTER, substrate-binding component [K02044]
* phnE (MSC_0077): phosphonate ABC transporter, permease component [K02042]
* phnB (MSC_0788): Alkylphosphonate ABC transporter, permease component [K02042]
* phnC (MSC_0078): phosphonate ABC transporter, ATP-binding component [K02041; EC 7.3.2.2]
* phnC (MSC_0789): alkylphosphonate ABC transporter, ATP-binding component [K02041; EC 7.3.2.2]
* phnC (MSC_0803): alkylphosphonate ABC transporter, ATP-binding component [K02041; EC 7.3.2.2]
* oppA (MSC_0964): Oligopeptide ABC transporter, substrate-binding component [K15580]
* oppA (MSC_0184): OLIGOPEPTIDE ABC transporter, substrate-binding component [K15580]
* oppB (MSC_0180): Oligopeptide ABC transporter, permease component [K15581]
* oppB (MSC_0965): oligopeptide ABC transporter, permease component [K15581]
* oppC (MSC_0181): Oligopeptide ABC transporter, permease component I [K15582]
* oppC (MSC_0966): oligopeptide ABC transporter, permease component [K15582]
* oppD (MSC_0182): Oligopeptide ABC transporter, ATP-binding component [K15583]
* oppD (MSC_0967): Oligopeptide ABC transporter, ATP-binding component [K15583]
* oppF (MSC_0183): Oligopeptide ABC transporter, ATP-binding component [K10823]
* oppF (MSC_0968): oligopeptide ABC transporter, ATP-binding component [K10823]
* oppF (MSC_0983): Oligopeptide ABC transporter, ATP-binding component [K10823]
* abc (MSC_0716): ABC transporter, permease component (vitamin B12?) [K16785]
* abc (MSC_0718): ABC transporter, ATP-binding component (vitamin B12?) [K16786; EC 7.-.-.-]
* abc (MSC_0717): ABC transporter, ATP-binding component (vitamin B12?) [K16787; EC 7.-.-.-]
